EMBL GEMs Bacillus simplex SH B26: Glycerophospholipid metabolism
Organism: Bacillus simplex SH B26
119 reactions and 16 genes.
The model file names no subsystems; reactions are grouped by the subsystem or pathway that their identifiers have in BiGG, VMH, KEGG or MetaCyc, so a group may be only a fragment of its pathway.

1. 2-acyl-glycerophospho-ethanolamine acyltransferase (n-C14:0) (2AGPEAT140)
   2-Acyl-sn-glycero-3-phosphoethanolamine (n-C14:0) + ATP + Tetradecanoate (n-C14:0) → AMP + Phosphatidylethanolamine (ditetradecanoyl, n-C14:0) + Diphosphate  (cytosol)

2. 2-acyl-glycerophospho-ethanolamine acyltransferase (n-C14:1) (2AGPEAT141)
   2-Acyl-sn-glycero-3-phosphoethanolamine (n-C14:1) + ATP + Tetradecenoate (n-C14:1) → AMP + Phosphatidylethanolamine (ditetradec-7-enoyl, n-C14:1) + Diphosphate  (cytosol)

3. 2-acyl-glycerophospho-ethanolamine acyltransferase (n-C16:1) (2AGPEAT161)
   2-Acyl-sn-glycero-3-phosphoethanolamine (n-C16:1) + ATP + Hexadecenoate (n-C16:1) → AMP + Phosphatidylethanolamine (dihexadec-9enoyl, n-C16:1) + Diphosphate  (cytosol)

4. Acyl-(acyl carrier protein):phosphate acyltransferase (C12:0) (ACPPAT120)
   Dodecanoyl-ACP (n-C12:0ACP) + H+ + Phosphate → Acyl carrier protein + Dodecanoly-phosphate (n-C12:0)  (cytosol)
   Genes: WP_061462377.1

5. Acyl-phosphate:glycerol-3-phosphate acyltransferase (C12:0) (APG3PAT120)
   Dodecanoly-phosphate (n-C12:0) + Glycerol 3-phosphate → 1-dodecanoyl-sn-glycerol 3-phosphate + H+ + Phosphate  (cytosol)
   Genes: WP_061465219.1

6. 1-tetradecanoyl-sn-glycerol 3-phosphate O-acyltransferase (n-C12:0) (AGPAT120), EC 2.3.1.51
   1-dodecanoyl-sn-glycerol 3-phosphate + Dodecanoyl-ACP (n-C12:0ACP) → Acyl carrier protein + 1,2-didodecanoyl-sn-glycerol 3-phosphate  (cytosol)

7. CDP-diacylglycerol synthetase (n-C12:0) (DASYN120), EC 2.7.7.41
   CTP + H+ + 1,2-didodecanoyl-sn-glycerol 3-phosphate → CDP-1,2-didodecanoylglycerol + Diphosphate  (cytosol)
   Genes: WP_061464370.1

8. Phosphatidylglycerol synthase (n-C12:0) (PGSA120), EC 2.7.8.5
   CDP-1,2-didodecanoylglycerol + Glycerol 3-phosphate → CMP + H+ + Phosphatidylglycerophosphate (didodecanoyl, n-C12:0)  (cytosol)

9. Phosphatidylglycerol phosphate phosphatase (n-C14:0) (PGPP120), EC 3.1.3.27
   H2O + Phosphatidylglycerophosphate (didodecanoyl, n-C12:0) → Phosphatidylglycerol (didodecanoyl, n-C12:0) + Phosphate  (cytosol)

10. Phosphatidylserine syntase (n-C12:0) (PSSA120), EC 2.7.8.8
   CDP-1,2-didodecanoylglycerol + L-Serine → CMP + H+ + Phosphatidylserine (didodecanoyl, n-C12:0)  (cytosol)
   Genes: WP_061463213.1 or WP_061464135.1

11. Phosphatidylserine decarboxylase (n-C12:0) (PSD120), EC 4.1.1.65
   H+ + Phosphatidylserine (didodecanoyl, n-C12:0) → CO2 + Phosphatidylethanolamine (didodecanoyl, n-C12:0)  (cytosol)

12. Phosphatidate phosphatase (n-C12:0) (PAPA120)
   H2O + 1,2-didodecanoyl-sn-glycerol 3-phosphate → 1,2-Diacyl-sn-glycerol (didodecanoyl, n-C12:0) + Phosphate  (cytosol)

13. Diacylglycerol kinase (n-C12:0) (DAGK120)
   1,2-Diacyl-sn-glycerol (didodecanoyl, n-C12:0) + ATP → ADP + H+ + 1,2-didodecanoyl-sn-glycerol 3-phosphate  (cytosol)
   Genes: WP_061461139.1

14. Acyl-(acyl carrier protein):phosphate acyltransferase (C14:0) (ACPPAT140)
   H+ + Myristoyl-ACP (n-C14:0ACP) + Phosphate → Acyl carrier protein + Tetradecanoyl-phosphate (n-C14:0)  (cytosol)
   Genes: WP_061462377.1

15. Acyl-phosphate:glycerol-3-phosphate acyltransferase (C14:0) (APG3PAT140)
   Glycerol 3-phosphate + Tetradecanoyl-phosphate (n-C14:0) → 1-tetradecanoyl-sn-glycerol 3-phosphate + H+ + Phosphate  (cytosol)
   Genes: WP_061465219.1

16. 1-tetradecanoyl-sn-glycerol 3-phosphate O-acyltransferase (n-C14:0) (AGPAT140), EC 2.3.1.51
   1-tetradecanoyl-sn-glycerol 3-phosphate + Myristoyl-ACP (n-C14:0ACP) → Acyl carrier protein + 1,2-ditetradecanoyl-sn-glycerol 3-phosphate  (cytosol)

17. CDP-diacylglycerol synthetase (n-C14:0) (DASYN140), EC 2.7.7.41
   CTP + H+ + 1,2-ditetradecanoyl-sn-glycerol 3-phosphate → CDP-1,2-ditetradecanoylglycerol + Diphosphate  (cytosol)
   Genes: WP_061464370.1

18. Phosphatidylglycerol synthase (n-C14:0) (PGSA140)
   CDP-1,2-ditetradecanoylglycerol + Glycerol 3-phosphate → CMP + H+ + Phosphatidylglycerophosphate (ditetradecanoyl, n-C14:0)  (cytosol)

19. Phosphatidylglycerol phosphate phosphatase (n-C14:0) (PGPP140)
   H2O + Phosphatidylglycerophosphate (ditetradecanoyl, n-C14:0) → Phosphatidylglycerol (ditetradecanoyl, n-C14:0) + Phosphate  (cytosol)

20. Phosphatidate phosphatase (n-C14:0) (PAPA140)
   H2O + 1,2-ditetradecanoyl-sn-glycerol 3-phosphate → 1,2-Diacyl-sn-glycerol (ditetradecanoyl, n-C14:0) + Phosphate  (cytosol)

21. Diacylglycerol kinase (n-C14:0) (DAGK140)
   1,2-Diacyl-sn-glycerol (ditetradecanoyl, n-C14:0) + ATP → ADP + H+ + 1,2-ditetradecanoyl-sn-glycerol 3-phosphate  (cytosol)
   Genes: WP_061461139.1

22. Acyl-(acyl carrier protein):phosphate acyltransferase (C14:1) (ACPPAT141)
   H+ + Phosphate + Cis-tetradec-7-enoyl-[acyl-carrier protein] (n-C14:1) → Acyl carrier protein + Tetradecanoyl-phosphate (n-C14:1)  (cytosol)
   Genes: WP_061462377.1

23. Acyl-phosphate:glycerol-3-phosphate acyltransferase (C14:1) (APG3PAT141)
   Glycerol 3-phosphate + Tetradecanoyl-phosphate (n-C14:1) → 1-tetradec-7-enoyl-sn-glycerol 3-phosphate + H+ + Phosphate  (cytosol)
   Genes: WP_061465219.1

24. 1-tetradec-7-enoyl-sn-glycerol 3-phosphate O-acyltransferase (n-C14:1) (AGPAT141), EC 2.3.1.51
   1-tetradec-7-enoyl-sn-glycerol 3-phosphate + Cis-tetradec-7-enoyl-[acyl-carrier protein] (n-C14:1) → Acyl carrier protein + 1,2-ditetradec-7-enoyl-sn-glycerol 3-phosphate  (cytosol)

25. CDP-diacylglycerol synthetase (n-C14:1) (DASYN141), EC 2.7.7.41
   CTP + H+ + 1,2-ditetradec-7-enoyl-sn-glycerol 3-phosphate → CDP-1,2-ditetradec-7-enoylglycerol + Diphosphate  (cytosol)

26. Phosphatidylglycerol synthase (n-C14:1) (PGSA141)
   CDP-1,2-ditetradec-7-enoylglycerol + Glycerol 3-phosphate → CMP + H+ + Phosphatidylglycerophosphate (ditetradec-7-enoyl, n-C14:1)  (cytosol)

27. Phosphatidylglycerol phosphate phosphatase (n-C14:1) (PGPP141)
   H2O + Phosphatidylglycerophosphate (ditetradec-7-enoyl, n-C14:1) → Phosphatidylglycerol (ditetradec-7-enoyl, n-C14:1) + Phosphate  (cytosol)

28. Acyl-(acyl carrier protein):phosphate acyltransferase (C16:0) (ACPPAT160)
   H+ + Palmitoyl-ACP (n-C16:0ACP) + Phosphate → Acyl carrier protein + Hexadecanoyl-phosphate (n-C16:0)  (cytosol)
   Genes: WP_061462377.1

29. Acyl-phosphate:glycerol-3-phosphate acyltransferase (C16:0) (APG3PAT160)
   Glycerol 3-phosphate + Hexadecanoyl-phosphate (n-C16:0) → 1-hexadecanoyl-sn-glycerol 3-phosphate + H+ + Phosphate  (cytosol)
   Genes: WP_061465219.1

30. 1-hexadecanoyl-sn-glycerol 3-phosphate O-acyltransferase (n-C16:0) (AGPAT160), EC 2.3.1.51
   1-hexadecanoyl-sn-glycerol 3-phosphate + Palmitoyl-ACP (n-C16:0ACP) → Acyl carrier protein + 1,2-dihexadecanoyl-sn-glycerol 3-phosphate  (cytosol)
   Genes: WP_061466133.1

31. CDP-diacylglycerol synthetase (n-C16:0) (DASYN160), EC 2.7.7.41
   CTP + H+ + 1,2-dihexadecanoyl-sn-glycerol 3-phosphate → CDP-1,2-dihexadecanoylglycerol + Diphosphate  (cytosol)
   Genes: WP_061464370.1

32. Phosphatidylglycerol synthase (n-C16:0) (PGSA160), EC 2.7.8.5
   CDP-1,2-dihexadecanoylglycerol + Glycerol 3-phosphate → CMP + H+ + Phosphatidylglycerophosphate (dihexadecanoyl, n-C16:0)  (cytosol)

33. Phosphatidylglycerol phosphate phosphatase (n-C16:0) (PGPP160), EC 3.1.3.27
   H2O + Phosphatidylglycerophosphate (dihexadecanoyl, n-C16:0) → Phosphatidylglycerol (dihexadecanoyl, n-C16:0) + Phosphate  (cytosol)

34. Phosphatidylserine syntase (n-C16:0) (PSSA160), EC 2.7.8.8
   CDP-1,2-dihexadecanoylglycerol + L-Serine → CMP + H+ + Phosphatidylserine (dihexadecanoyl, n-C16:0)  (cytosol)
   Genes: WP_061463213.1 or WP_061464135.1

35. Phosphatidylserine decarboxylase (n-C16:0) (PSD160), EC 4.1.1.65
   H+ + Phosphatidylserine (dihexadecanoyl, n-C16:0) → CO2 + Phosphatidylethanolamine (dihexadecanoyl, n-C16:0)  (cytosol)

36. Acyl-(acyl carrier protein):phosphate acyltransferase (C16:1) (ACPPAT161)
   H+ + Cis-hexadec-9-enoyl-[acyl-carrier protein] (n-C16:1) + Phosphate → Acyl carrier protein + Hexadecanoyl-phosphate (n-C16:1)  (cytosol)
   Genes: WP_061462377.1

37. Acyl-phosphate:glycerol-3-phosphate acyltransferase (C16:1) (APG3PAT161)
   Glycerol 3-phosphate + Hexadecanoyl-phosphate (n-C16:1) → 1-hexadec-9-enoyl-sn-glycerol 3-phosphate + H+ + Phosphate  (cytosol)
   Genes: WP_061465219.1

38. 1-hexadec-7-enoyl-sn-glycerol 3-phosphate O-acyltransferase (n-C16:1) (AGPAT161), EC 2.3.1.51
   1-hexadec-9-enoyl-sn-glycerol 3-phosphate + Cis-hexadec-9-enoyl-[acyl-carrier protein] (n-C16:1) → Acyl carrier protein + 1,2-dihexadec-9-enoyl-sn-glycerol 3-phosphate  (cytosol)
   Genes: WP_061466133.1

39. CDP-diacylglycerol synthetase (n-C16:1) (DASYN161), EC 2.7.7.41
   CTP + H+ + 1,2-dihexadec-9-enoyl-sn-glycerol 3-phosphate → CDP-1,2-dihexadec-9-enoylglycerol + Diphosphate  (cytosol)
   Genes: WP_061464370.1

40. Phosphatidylglycerol synthase (n-C16:1) (PGSA161), EC 2.7.8.5
   CDP-1,2-dihexadec-9-enoylglycerol + Glycerol 3-phosphate → CMP + H+ + Phosphatidylglycerophosphate (dihexadec-9-enoyl, n-C16:1)  (cytosol)

41. Phosphatidylglycerol phosphate phosphatase (n-C16:1) (PGPP161), EC 3.1.3.27
   H2O + Phosphatidylglycerophosphate (dihexadec-9-enoyl, n-C16:1) → Phosphatidylglycerol (dihexadec-9-enoyl, n-C16:1) + Phosphate  (cytosol)

42. Phosphatidate phosphatase (n-C16:1) (PAPA161)
   H2O + 1,2-dihexadec-9-enoyl-sn-glycerol 3-phosphate → 1,2-Diacyl-sn-glycerol (dihexadec-9-enoyl, n-C16:1) + Phosphate  (cytosol)

43. Diacylglycerol kinase (n-C16:1) (DAGK161)
   1,2-Diacyl-sn-glycerol (dihexadec-9-enoyl, n-C16:1) + ATP → ADP + H+ + 1,2-dihexadec-9-enoyl-sn-glycerol 3-phosphate  (cytosol)
   Genes: WP_061461139.1

44. Acyl-(acyl carrier protein):phosphate acyltransferase (C18:0) (ACPPAT180)
   H+ + Octadecanoyl-ACP (n-C18:0ACP) + Phosphate → Acyl carrier protein + Octadecanoyl-phosphate (n-C18:0)  (cytosol)
   Genes: WP_061462377.1

45. Acyl-phosphate:glycerol-3-phosphate acyltransferase (C18:0) (APG3PAT180)
   Glycerol 3-phosphate + Octadecanoyl-phosphate (n-C18:0) → 1-octadecanoyl-sn-glycerol 3-phosphate + H+ + Phosphate  (cytosol)
   Genes: WP_061465219.1

46. 1-octadecanoyl-sn-glycerol 3-phosphate O-acyltransferase (n-C18:0) (AGPAT180), EC 2.3.1.51
   1-octadecanoyl-sn-glycerol 3-phosphate + Octadecanoyl-ACP (n-C18:0ACP) → Acyl carrier protein + 1,2-dioctadecanoyl-sn-glycerol 3-phosphate  (cytosol)
   Genes: WP_061466133.1

47. CDP-diacylglycerol synthetase (n-C18:0) (DASYN180), EC 2.7.7.41
   CTP + H+ + 1,2-dioctadecanoyl-sn-glycerol 3-phosphate → CDP-1,2-dioctadecanoylglycerol + Diphosphate  (cytosol)
   Genes: WP_061464370.1

48. Phosphatidylglycerol synthase (n-C18:0) (PGSA180), EC 2.7.8.5
   CDP-1,2-dioctadecanoylglycerol + Glycerol 3-phosphate → CMP + H+ + Phosphatidylglycerophosphate (dioctadecanoyl, n-C18:0)  (cytosol)

49. Phosphatidylglycerol phosphate phosphatase (n-C18:0) (PGPP180), EC 3.1.3.27
   H2O + Phosphatidylglycerophosphate (dioctadecanoyl, n-C18:0) → Phosphatidylglycerol (dioctadecanoyl, n-C18:0) + Phosphate  (cytosol)

50. Phosphatidylserine syntase (n-C18:0) (PSSA180), EC 2.7.8.8
   CDP-1,2-dioctadecanoylglycerol + L-Serine → CMP + H+ + Phosphatidylserine (dioctadecanoyl, n-C18:0)  (cytosol)
   Genes: WP_061463213.1 or WP_061464135.1

51. Phosphatidylserine decarboxylase (n-C18:0) (PSD180), EC 4.1.1.65
   H+ + Phosphatidylserine (dioctadecanoyl, n-C18:0) → CO2 + Phosphatidylethanolamine (dioctadecanoyl, n-C18:0)  (cytosol)

52. Acyl-(acyl carrier protein):phosphate acyltransferase (C18:1) (ACPPAT181)
   H+ + Cis-octadec-11-enoyl-[acyl-carrier protein] (n-C18:1) + Phosphate → Acyl carrier protein + Octadecanoyl-phosphate (n-C18:1)  (cytosol)
   Genes: WP_061462377.1

53. Acyl-phosphate:glycerol-3-phosphate acyltransferase (C18:1) (APG3PAT181)
   Glycerol 3-phosphate + Octadecanoyl-phosphate (n-C18:1) → 1-octadec-11-enoyl-sn-glycerol 3-phosphate + H+ + Phosphate  (cytosol)
   Genes: WP_061465219.1

54. 1-octadec-7-enoyl-sn-glycerol 3-phosphate O-acyltransferase (n-C18:1) (AGPAT181), EC 2.3.1.51
   1-octadec-11-enoyl-sn-glycerol 3-phosphate + Cis-octadec-11-enoyl-[acyl-carrier protein] (n-C18:1) → Acyl carrier protein + 1,2-dioctadec-11-enoyl-sn-glycerol 3-phosphate  (cytosol)
   Genes: WP_061466133.1

55. CDP-diacylglycerol synthetase (n-C18:1) (DASYN181), EC 2.7.7.41
   CTP + H+ + 1,2-dioctadec-11-enoyl-sn-glycerol 3-phosphate → CDP-1,2-dioctadec-11-enoylglycerol + Diphosphate  (cytosol)
   Genes: WP_061464370.1

56. Phosphatidylglycerol synthase (n-C18:1) (PGSA181), EC 2.7.8.5
   CDP-1,2-dioctadec-11-enoylglycerol + Glycerol 3-phosphate → CMP + H+ + Phosphatidylglycerophosphate (dioctadec-11-enoyl, n-C18:1)  (cytosol)

57. Phosphatidylglycerol phosphate phosphatase (n-C18:1) (PGPP181), EC 3.1.3.27
   H2O + Phosphatidylglycerophosphate (dioctadec-11-enoyl, n-C18:1) → Phosphatidylglycerol (dioctadec-11-enoyl, n-C18:1) + Phosphate  (cytosol)

58. Phosphatidylserine syntase (n-C18:1) (PSSA181), EC 2.7.8.8
   CDP-1,2-dioctadec-11-enoylglycerol + L-Serine → CMP + H+ + Phosphatidylserine (dioctadec-11-enoyl, n-C18:1)  (cytosol)
   Genes: WP_061463213.1 or WP_061464135.1

59. Phosphatidylserine decarboxylase (n-C18:1) (PSD181), EC 4.1.1.65
   H+ + Phosphatidylserine (dioctadec-11-enoyl, n-C18:1) → CO2 + Phosphatidylethanolamine (dioctadec-11-enoyl, n-C18:1)  (cytosol)

60. Phosphatidate phosphatase (n-C18:1) (PAPA181)
   H2O + 1,2-dioctadec-11-enoyl-sn-glycerol 3-phosphate → 1,2-Diacyl-sn-glycerol (dioctadec-11-enoyl, n-C18:1) + Phosphate  (cytosol)

61. Diacylglycerol kinase (n-C18:1) (DAGK181)
   1,2-Diacyl-sn-glycerol (dioctadec-11-enoyl, n-C18:1) + ATP → ADP + H+ + 1,2-dioctadec-11-enoyl-sn-glycerol 3-phosphate  (cytosol)
   Genes: WP_061461139.1

62. Diacylglycerol kinase (n-C14:1) (DAGK141)
   1,2-Diacyl-sn-glycerol (ditetradec-7-enoyl, n-C14:1) + ATP → ADP + H+ + 1,2-ditetradec-7-enoyl-sn-glycerol 3-phosphate  (cytosol)
   Genes: WP_061461139.1

63. Diacylglycerol kinase (n-C16:0) (DAGK160), EC 2.7.1.107
   1,2-Diacyl-sn-glycerol (dihexadecanoyl, n-C16:0) + ATP → ADP + H+ + 1,2-dihexadecanoyl-sn-glycerol 3-phosphate  (cytosol)
   Genes: WP_061461139.1

64. Diacylglycerol kinase (n-C18:0) (DAGK180)
   1,2-Diacyl-sn-glycerol (dioctadecanoyl, n-C18:0) + ATP → ADP + H+ + 1,2-dioctadecanoyl-sn-glycerol 3-phosphate  (cytosol)
   Genes: WP_061461139.1

65. Glycerophosphodiester phosphodiesterase (Glycerophosphoglycerol) (GPDDA4), EC 3.1.4.46
   Glycerophosphoglycerol + H2O → Glycerol + Glycerol 3-phosphate + H+  (cytosol)
   Genes: WP_061461231.1 or WP_061461767.1 or WP_061462198.1

66. Glycerol-3-phosphate acyltransferase (C12:0) (G3PAT120), EC 2.3.1.15
   Dodecanoyl-ACP (n-C12:0ACP) + Glycerol 3-phosphate → 1-dodecanoyl-sn-glycerol 3-phosphate + Acyl carrier protein  (cytosol)
   Genes: WP_061462377.1

67. Glycerol-3-phosphate acyltransferase (C14:0) (G3PAT140), EC 2.3.1.15
   Glycerol 3-phosphate + Myristoyl-ACP (n-C14:0ACP) → 1-tetradecanoyl-sn-glycerol 3-phosphate + Acyl carrier protein  (cytosol)
   Genes: WP_061462377.1

68. Glycerol-3-phosphate acyltransferase (C16:0) (G3PAT160), EC 2.3.1.15
   Glycerol 3-phosphate + Palmitoyl-ACP (n-C16:0ACP) → 1-hexadecanoyl-sn-glycerol 3-phosphate + Acyl carrier protein  (cytosol)
   Genes: WP_061462377.1 or WP_061462989.1

69. Glycerol-3-phosphate acyltransferase (C16:1) (G3PAT161), EC 2.3.1.15
   Glycerol 3-phosphate + Cis-hexadec-9-enoyl-[acyl-carrier protein] (n-C16:1) → 1-hexadec-9-enoyl-sn-glycerol 3-phosphate + Acyl carrier protein  (cytosol)
   Genes: WP_061462377.1 or WP_061462989.1

70. Glycerol-3-phosphate acyltransferase (C18:0) (G3PAT180), EC 2.3.1.15
   Glycerol 3-phosphate + Octadecanoyl-ACP (n-C18:0ACP) → 1-octadecanoyl-sn-glycerol 3-phosphate + Acyl carrier protein  (cytosol)
   Genes: WP_061462377.1 or WP_061462989.1

71. Glycerol-3-phosphate acyltransferase (C18:1) (G3PAT181), EC 2.3.1.15
   Glycerol 3-phosphate + Cis-octadec-11-enoyl-[acyl-carrier protein] (n-C18:1) → 1-octadec-11-enoyl-sn-glycerol 3-phosphate + Acyl carrier protein  (cytosol)
   Genes: WP_061462377.1 or WP_061462989.1

72. Glycerol-3-phosphate dehydrogenase (NAD) (G3PD1), EC 1.1.1.94
   Glycerol 3-phosphate + NAD+ ⇌ Dihydroxyacetone phosphate + H+ + NADH  (cytosol)
   Genes: WP_061463258.1 or WP_061463889.1

73. Glycerol 3 phosphate dehydrogenase  menaquinone 7 (G3PD4)
   Glycerol 3-phosphate + Menaquinone 7 → Dihydroxyacetone phosphate + Menaquinol 7  (cytosol)
   Genes: WP_061465358.1

74. Lysophospholipase L2 (2-acylglycerophosphoethanolamine, n-C12:0) (LPLIPAL2E120)
   2-Acyl-sn-glycero-3-phosphoethanolamine (n-C12:0) + H2O → Dodecanoate (n-C12:0) + Sn-Glycero-3-phosphoethanolamine + H+  (cytosol)

75. 2-acyl-glycerophospho-ethanolamine acyltransferase (n-C12:0) (2AGPEAT120)
   2-Acyl-sn-glycero-3-phosphoethanolamine (n-C12:0) + ATP + Dodecanoate (n-C12:0) → AMP + Phosphatidylethanolamine (didodecanoyl, n-C12:0) + Diphosphate  (cytosol)

76. Glycerophosphodiester phosphodiesterase (Glycerophosphoethanolamine) (GPDDA2), EC 3.1.4.46
   Sn-Glycero-3-phosphoethanolamine + H2O → Ethanolamine + Glycerol 3-phosphate + H+  (cytosol)
   Genes: WP_061461231.1 or WP_061461767.1 or WP_061462198.1

77. Lysophospholipase L2 (2-acylglycerophosphoethanolamine, n-C16:0) (LPLIPAL2E160), EC 3.1.1.5
   2-Acyl-sn-glycero-3-phosphoethanolamine (n-C16:0) + H2O → Sn-Glycero-3-phosphoethanolamine + H+ + Hexadecanoate (n-C16:0)  (cytosol)
   Genes: WP_061465309.1

78. Lysophospholipase L2 (2-acylglycerophosphoethanolamine, n-C18:0) (LPLIPAL2E180), EC 3.1.1.5
   2-Acyl-sn-glycero-3-phosphoethanolamine (n-C18:0) + H2O → Sn-Glycero-3-phosphoethanolamine + H+ + Octadecanoate (n-C18:0)  (cytosol)
   Genes: WP_061465309.1

79. Lysophospholipase L2 (2-acylglycerophosphoethanolamine, n-C18:1) (LPLIPAL2E181)
   2-Acyl-sn-glycero-3-phosphoethanolamine (n-C18:1) + H2O → Sn-Glycero-3-phosphoethanolamine + H+ + Octadecenoate (n-C18:1)  (cytosol)

80. 2-acyl-glycerophospho-ethanolamine acyltransferase (n-C18:1) (2AGPEAT181)
   2-Acyl-sn-glycero-3-phosphoethanolamine (n-C18:1) + ATP + Octadecenoate (n-C18:1) → AMP + Phosphatidylethanolamine (dioctadec-11-enoyl, n-C18:1) + Diphosphate  (cytosol)

81. Phospholipase A1 (phosphatidylethanolamine, n-C12:0) (periplasm) (PLIPA1E120pp)
   H2O + Phosphatidylethanolamine (didodecanoyl, n-C12:0) → 2-Acyl-sn-glycero-3-phosphoethanolamine (n-C12:0) + Dodecanoate (n-C12:0) + H+  (periplasm)

82. Phospholipase A1 (phosphatidylethanolamine, n-C14:0) (periplasm) (PLIPA1E140pp)
   H2O + Phosphatidylethanolamine (ditetradecanoyl, n-C14:0) → 2-Acyl-sn-glycero-3-phosphoethanolamine (n-C14:0) + H+ + Tetradecanoate (n-C14:0)  (periplasm)

83. Phospholipase A1 (phosphatidylethanolamine, n-C14:1) (periplasm) (PLIPA1E141pp)
   H2O + Phosphatidylethanolamine (ditetradec-7-enoyl, n-C14:1) → 2-Acyl-sn-glycero-3-phosphoethanolamine (n-C14:1) + H+ + Tetradecenoate (n-C14:1)  (periplasm)

84. Phospholipase A1 (phosphatidylethanolamine, n-C16:0) (periplasm) (PLIPA1E160pp), EC 3.1.1.32
   H2O + Phosphatidylethanolamine (dihexadecanoyl, n-C16:0) → 2-Acyl-sn-glycero-3-phosphoethanolamine (n-C16:0) + H+ + Hexadecanoate (n-C16:0)  (periplasm)

85. Phospholipase A1 (phosphatidylethanolamine, n-C16:1) (periplasm) (PLIPA1E161pp)
   H2O + Phosphatidylethanolamine (dihexadec-9enoyl, n-C16:1) → 2-Acyl-sn-glycero-3-phosphoethanolamine (n-C16:1) + H+ + Hexadecenoate (n-C16:1)  (periplasm)

86. Phospholipase A1 (phosphatidylethanolamine, n-C18:0) (periplasm) (PLIPA1E180pp), EC 3.1.1.32
   H2O + Phosphatidylethanolamine (dioctadecanoyl, n-C18:0) → 2-Acyl-sn-glycero-3-phosphoethanolamine (n-C18:0) + H+ + Octadecanoate (n-C18:0)  (periplasm)

87. Phospholipase A1 (phosphatidylethanolamine, n-C18:1) (periplasm) (PLIPA1E181pp)
   H2O + Phosphatidylethanolamine (dioctadec-11-enoyl, n-C18:1) → 2-Acyl-sn-glycero-3-phosphoethanolamine (n-C18:1) + H+ + Octadecenoate (n-C18:1)  (periplasm)

88. Cardiolipin hydrolase (periplasm, n-C12:0) (CLPNH120pp)
   Cardiolipin (tetradodecanoyl, n-C12:0) + H2O → H+ + 1,2-didodecanoyl-sn-glycerol 3-phosphate + Phosphatidylglycerol (didodecanoyl, n-C12:0)  (periplasm)

89. Phospholipase A2 (phosphatidate, n-C12:0) (periplasm) (PLIPA2A120pp), EC 3.1.1.4
   H2O + 1,2-didodecanoyl-sn-glycerol 3-phosphate → 1-dodecanoyl-sn-glycerol 3-phosphate + Dodecanoate (n-C12:0) + H+  (periplasm)

90. Lysophospholipase L1 (2-acylglycerophosphotidate, n-C12:0) (periplasm) (LPLIPAL1A120pp), EC 3.1.1.5
   1-dodecanoyl-sn-glycerol 3-phosphate + H2O → Dodecanoate (n-C12:0) + Glycerol 3-phosphate + H+  (periplasm)

91. Cardiolipin synthase (periplasmic, n-C12:0) (CLPNS120pp)
   2 Phosphatidylglycerol (didodecanoyl, n-C12:0) ⇌ Cardiolipin (tetradodecanoyl, n-C12:0) + Glycerol  (periplasm)
   Genes: WP_061464580.1

92. Cardiolipin synthase (periplasmic, n-C14:0) (CLPNS140pp)
   2 Phosphatidylglycerol (ditetradecanoyl, n-C14:0) ⇌ Cardiolipin (tetratetradecanoyl, n-C14:0) + Glycerol  (periplasm)
   Genes: WP_061464580.1

93. Cardiolipin hydrolase (periplasm, n-C14:0) (CLPNH140pp)
   Cardiolipin (tetratetradecanoyl, n-C14:0) + H2O → H+ + 1,2-ditetradecanoyl-sn-glycerol 3-phosphate + Phosphatidylglycerol (ditetradecanoyl, n-C14:0)  (periplasm)

94. Phospholipase A2 (phosphatidate, n-C14:0) (periplasm) (PLIPA2A140pp), EC 3.1.1.4
   H2O + 1,2-ditetradecanoyl-sn-glycerol 3-phosphate → 1-tetradecanoyl-sn-glycerol 3-phosphate + H+ + Tetradecanoate (n-C14:0)  (periplasm)

95. Lysophospholipase L1 (2-acylglycerophosphotidate, n-C14:0) (periplasm) (LPLIPAL1A140pp), EC 3.1.1.5
   1-tetradecanoyl-sn-glycerol 3-phosphate + H2O → Glycerol 3-phosphate + H+ + Tetradecanoate (n-C14:0)  (periplasm)

96. Cardiolipin synthase (periplasmic, n-C14:1) (CLPNS141pp)
   2 Phosphatidylglycerol (ditetradec-7-enoyl, n-C14:1) ⇌ Cardiolipin (tetratetradec-7-enoyl, n-C14:1) + Glycerol  (periplasm)
   Genes: WP_061464580.1

97. Cardiolipin hydrolase (periplasm, n-C14:1) (CLPNH141pp)
   Cardiolipin (tetratetradec-7-enoyl, n-C14:1) + H2O → H+ + 1,2-ditetradec-7-enoyl-sn-glycerol 3-phosphate + Phosphatidylglycerol (ditetradec-7-enoyl, n-C14:1)  (periplasm)

98. Phosphatidate phosphatase (periplasmic, n-C14:1) (PAPA141pp)
   H2O + 1,2-ditetradec-7-enoyl-sn-glycerol 3-phosphate → 1,2-Diacyl-sn-glycerol (ditetradec-7-enoyl, n-C14:1) + Phosphate  (periplasm)

99. Phospholipase A2 (phosphatidate, n-C14:1) (periplasm) (PLIPA2A141pp), EC 3.1.1.4
   H2O + 1,2-ditetradec-7-enoyl-sn-glycerol 3-phosphate → 1-tetradec-7-enoyl-sn-glycerol 3-phosphate + H+ + Tetradecenoate (n-C14:1)  (periplasm)

100. Lysophospholipase L1 (2-acylglycerophosphotidate, n-C14:1) (periplasm) (LPLIPAL1A141pp), EC 3.1.1.5
   1-tetradec-7-enoyl-sn-glycerol 3-phosphate + H2O → Glycerol 3-phosphate + H+ + Tetradecenoate (n-C14:1)  (periplasm)

101. Cardiolipin synthase (periplasmic, n-C16:0) (CLPNS160pp)
   2 Phosphatidylglycerol (dihexadecanoyl, n-C16:0) ⇌ Cardiolipin (tetrahexadecanoyl, n-C16:0) + Glycerol  (periplasm)
   Genes: WP_061464580.1

102. Cardiolipin hydrolase (periplasm, n-C16:0) (CLPNH160pp)
   Cardiolipin (tetrahexadecanoyl, n-C16:0) + H2O → H+ + 1,2-dihexadecanoyl-sn-glycerol 3-phosphate + Phosphatidylglycerol (dihexadecanoyl, n-C16:0)  (periplasm)

103. Phosphatidate phosphatase (periplasmic, n-C16:0) (PAPA160pp), EC 3.1.3.4
   H2O + 1,2-dihexadecanoyl-sn-glycerol 3-phosphate → 1,2-Diacyl-sn-glycerol (dihexadecanoyl, n-C16:0) + Phosphate  (periplasm)

104. Phospholipase A2 (phosphatidate, n-C16:0) (periplasm) (PLIPA2A160pp), EC 3.1.1.4
   H2O + 1,2-dihexadecanoyl-sn-glycerol 3-phosphate → 1-hexadecanoyl-sn-glycerol 3-phosphate + H+ + Hexadecanoate (n-C16:0)  (periplasm)

105. Lysophospholipase L1 (2-acylglycerophosphotidate, n-C16:0) (periplasm) (LPLIPAL1A160pp), EC 3.1.1.5
   1-hexadecanoyl-sn-glycerol 3-phosphate + H2O → Glycerol 3-phosphate + H+ + Hexadecanoate (n-C16:0)  (periplasm)

106. Cardiolipin synthase (periplasmic, n-C16:1) (CLPNS161pp)
   2 Phosphatidylglycerol (dihexadec-9-enoyl, n-C16:1) ⇌ Cardiolipin (tetrahexadec-9-enoyl, n-C16:1) + Glycerol  (periplasm)
   Genes: WP_061464580.1

107. Cardiolipin hydrolase (periplasm, n-C16:1) (CLPNH161pp)
   Cardiolipin (tetrahexadec-9-enoyl, n-C16:1) + H2O → H+ + 1,2-dihexadec-9-enoyl-sn-glycerol 3-phosphate + Phosphatidylglycerol (dihexadec-9-enoyl, n-C16:1)  (periplasm)

108. Phospholipase A2 (phosphatidate, n-C16:1) (periplasm) (PLIPA2A161pp)
   H2O + 1,2-dihexadec-9-enoyl-sn-glycerol 3-phosphate → 1-hexadec-9-enoyl-sn-glycerol 3-phosphate + H+ + Hexadecenoate (n-C16:1)  (periplasm)

109. Lysophospholipase L1 (2-acylglycerophosphotidate, n-C16:1) (periplasm) (LPLIPAL1A161pp)
   1-hexadec-9-enoyl-sn-glycerol 3-phosphate + H2O → Glycerol 3-phosphate + H+ + Hexadecenoate (n-C16:1)  (periplasm)

110. Cardiolipin synthase (periplasmic, n-C18:0) (CLPNS180pp)
   2 Phosphatidylglycerol (dioctadecanoyl, n-C18:0) ⇌ Cardiolipin (tetraoctadecanoyl, n-C18:0) + Glycerol  (periplasm)
   Genes: WP_061464580.1

111. Cardiolipin hydrolase (periplasm, n-C18:0) (CLPNH180pp)
   Cardiolipin (tetraoctadecanoyl, n-C18:0) + H2O → H+ + 1,2-dioctadecanoyl-sn-glycerol 3-phosphate + Phosphatidylglycerol (dioctadecanoyl, n-C18:0)  (periplasm)

112. Phosphatidate phosphatase (periplasmic, n-C18:0) (PAPA180pp)
   H2O + 1,2-dioctadecanoyl-sn-glycerol 3-phosphate → 1,2-Diacyl-sn-glycerol (dioctadecanoyl, n-C18:0) + Phosphate  (periplasm)

113. Phospholipase A2 (phosphatidate, n-C18:0) (periplasm) (PLIPA2A180pp), EC 3.1.1.4
   H2O + 1,2-dioctadecanoyl-sn-glycerol 3-phosphate → 1-octadecanoyl-sn-glycerol 3-phosphate + H+ + Octadecanoate (n-C18:0)  (periplasm)

114. Lysophospholipase L1 (2-acylglycerophosphotidate, n-C18:0) (periplasm) (LPLIPAL1A180pp), EC 3.1.1.5
   1-octadecanoyl-sn-glycerol 3-phosphate + H2O → Glycerol 3-phosphate + H+ + Octadecanoate (n-C18:0)  (periplasm)

115. Cardiolipin synthase (periplasmic, n-C18:1) (CLPNS181pp)
   2 Phosphatidylglycerol (dioctadec-11-enoyl, n-C18:1) ⇌ Cardiolipin (tetraoctadec-11-enoyl, n-C18:1) + Glycerol  (periplasm)
   Genes: WP_061464580.1

116. Cardiolipin hydrolase (periplasm, n-C18:1) (CLPNH181pp)
   Cardiolipin (tetraoctadec-11-enoyl, n-C18:1) + H2O → H+ + 1,2-dioctadec-11-enoyl-sn-glycerol 3-phosphate + Phosphatidylglycerol (dioctadec-11-enoyl, n-C18:1)  (periplasm)

117. Phosphatidate phosphatase (periplasmic, n-C18:1) (PAPA181pp)
   H2O + 1,2-dioctadec-11-enoyl-sn-glycerol 3-phosphate → 1,2-Diacyl-sn-glycerol (dioctadec-11-enoyl, n-C18:1) + Phosphate  (periplasm)

118. Phospholipase A2 (phosphatidate, n-C18:1) (periplasm) (PLIPA2A181pp)
   H2O + 1,2-dioctadec-11-enoyl-sn-glycerol 3-phosphate → 1-octadec-11-enoyl-sn-glycerol 3-phosphate + H+ + Octadecenoate (n-C18:1)  (periplasm)

119. Lysophospholipase L1 (2-acylglycerophosphotidate, n-C18:1) (periplasm) (LPLIPAL1A181pp)
   1-octadec-11-enoyl-sn-glycerol 3-phosphate + H2O → Glycerol 3-phosphate + H+ + Octadecenoate (n-C18:1)  (periplasm)

Genes: WP_061462377.1, WP_061466133.1, WP_061465219.1, WP_061464580.1, WP_061461139.1, WP_061464370.1, WP_061462989.1, WP_061463258.1, WP_061463889.1, WP_061465358.1, WP_061461231.1, WP_061461767.1, WP_061462198.1, WP_061465309.1, WP_061463213.1, WP_061464135.1